# Biosynthesis of nucleotide sugars - Salmonella enterica subsp. enterica serovar Thompson
KEGG pathway sene01250
Organism: Salmonella enterica subsp. enterica serovar Thompson (Prokaryotes > Bacteria > Enterobacteria > Salmonella)
Derived from the reference map by orthology, which does not show that the pathway is active here.
Class: Pathway map

## UDP-MurNAc biosynthesis, Fru-6P => UDP-MurNAc (module M00995, complete in this genome)
1) D-Fructose 6-phosphate => D-Glucosamine 6-phosphate. L-Glutamine + D-Fructose 6-phosphate <=> L-Glutamate + D-Glucosamine 6-phosphate (R00768, EC 2.6.1.16). Catalysed by glutamine---fructose-6-phosphate transaminase (isomerizing): IA1_18765.
2) D-Glucosamine 6-phosphate => alpha-D-Glucosamine 1-phosphate. alpha-D-Glucosamine 1-phosphate <=> D-Glucosamine 6-phosphate (R02060, EC 5.4.2.10). Catalysed by phosphoglucosamine mutase: glmM (IA1_15940).
3) alpha-D-Glucosamine 1-phosphate => N-Acetyl-alpha-D-glucosamine 1-phosphate. Acetyl-CoA + alpha-D-Glucosamine 1-phosphate <=> CoA + N-Acetyl-alpha-D-glucosamine 1-phosphate (R05332, EC 2.3.1.157). Catalysed by bifunctional UDP-N-acetylglucosamine pyrophosphorylase / glucosamine-1-phosphate N-acetyltransferase: glmU (IA1_18770).
4) N-Acetyl-alpha-D-glucosamine 1-phosphate => UDP-N-acetyl-alpha-D-glucosamine. UTP + N-Acetyl-alpha-D-glucosamine 1-phosphate <=> Diphosphate + UDP-N-acetyl-alpha-D-glucosamine (R00416, EC 2.7.7.23). Catalysed by bifunctional UDP-N-acetylglucosamine pyrophosphorylase / glucosamine-1-phosphate N-acetyltransferase: glmU.
5) UDP-N-acetyl-alpha-D-glucosamine => UDP-N-acetyl-3-(1-carboxyvinyl)-D-glucosamine. Phosphoenolpyruvate + UDP-N-acetyl-alpha-D-glucosamine <=> UDP-N-acetyl-3-(1-carboxyvinyl)-D-glucosamine + Orthophosphate (R00660, EC 2.5.1.7). Catalysed by UDP-N-acetylglucosamine 1-carboxyvinyltransferase: IA1_16010.
6) UDP-N-acetyl-3-(1-carboxyvinyl)-D-glucosamine => UDP-N-acetylmuramate. UDP-N-acetylmuramate + NAD+ <=> UDP-N-acetyl-3-(1-carboxyvinyl)-D-glucosamine + NADH + H+ (R03191, EC 1.3.1.98). Catalysed by UDP-N-acetylmuramate dehydrogenase: IA1_20130. Alternatively: UDP-N-acetylmuramate + NADP+ <=> UDP-N-acetyl-3-(1-carboxyvinyl)-D-glucosamine + NADPH + H+ (R03192, EC 1.3.1.98). Catalysed by UDP-N-acetylmuramate dehydrogenase: IA1_20130.

## ADP-LDmanHep biosynthesis, sedoheptulose-7P => ADP-LDmanHep (module M00064, complete in this genome)
1) Sedoheptulose 7-phosphate <=> D-glycero-beta-D-manno-Heptose 7-phosphate (R05645, EC 5.3.1.28). Catalysed by D-sedoheptulose 7-phosphate isomerase: gmhA (IA1_01690).
2) D-glycero-beta-D-manno-Heptose 7-phosphate => D-glycero-beta-D-manno-Heptose 1,7-bisphosphate. ATP + D-glycero-beta-D-manno-Heptose 7-phosphate <=> ADP + D-glycero-beta-D-manno-Heptose 1,7-bisphosphate (R05646, EC 2.7.1.167). Catalysed by D-beta-D-heptose 7-phosphate kinase / D-beta-D-heptose 1-phosphate adenosyltransferase: IA1_15470.
3) D-glycero-beta-D-manno-Heptose 1,7-bisphosphate => D-glycero-beta-D-manno-Heptose 1-phosphate. D-glycero-beta-D-manno-Heptose 1,7-bisphosphate + H2O <=> D-glycero-beta-D-manno-Heptose 1-phosphate + Orthophosphate (R05647, EC 3.1.3.82). Catalysed by D-glycero-D-manno-heptose 1,7-bisphosphate phosphatase: IA1_01330.
4) D-glycero-beta-D-manno-Heptose 1-phosphate => ADP-D-glycero-beta-D-manno-heptose. ATP + D-glycero-beta-D-manno-Heptose 1-phosphate <=> Diphosphate + ADP-D-glycero-beta-D-manno-heptose (R05644, EC 2.7.7.70). Catalysed by D-beta-D-heptose 7-phosphate kinase / D-beta-D-heptose 1-phosphate adenosyltransferase: IA1_15470.
5) ADP-D-glycero-beta-D-manno-heptose <=> ADP-L-glycero-beta-D-manno-heptose (R05176, EC 5.1.3.20). Catalysed by ADP-L-glycero-D-manno-heptose 6-epimerase: rfaD (IA1_18035).

## CMP-KDO biosynthesis, ribulose-5P => CMP-KDO (module M00063, complete in this genome)
1) D-Ribulose 5-phosphate => D-Arabinose 5-phosphate. D-Arabinose 5-phosphate <=> D-Ribulose 5-phosphate (R01530, EC 5.3.1.13). Catalysed by arabinose-5-phosphate isomerase: IA1_16050.
2) D-Arabinose 5-phosphate => 3-Deoxy-D-manno-octulosonate 8-phosphate. 3-Deoxy-D-manno-octulosonate 8-phosphate + Orthophosphate <=> Phosphoenolpyruvate + D-Arabinose 5-phosphate + H2O (R03254, EC 2.5.1.55). Catalysed by 2-dehydro-3-deoxyphosphooctonate aldolase (KDO 8-P synthase): IA1_08795.
3) 3-Deoxy-D-manno-octulosonate 8-phosphate => 3-Deoxy-D-manno-octulosonate. 3-Deoxy-D-manno-octulosonate 8-phosphate + H2O <=> 3-Deoxy-D-manno-octulosonate + Orthophosphate (R03350, EC 3.1.3.45). Catalysed by 3-deoxy-D-manno-octulosonate 8-phosphate phosphatase (KDO 8-P phosphatase): IA1_16055.
4) 3-Deoxy-D-manno-octulosonate => CMP-3-deoxy-D-manno-octulosonate. CTP + 3-Deoxy-D-manno-octulosonate <=> Diphosphate + CMP-3-deoxy-D-manno-octulosonate (R03351, EC 2.7.7.38). Catalysed by 3-deoxy-manno-octulosonate cytidylyltransferase (CMP-KDO synthetase): IA1_04810.

## Und-P-alpha-L-Ara4N biosynthesis, UDP-Glc => UDP-L-Ara4FN => Und-P-alpha-L-Ara4N (module M00761, complete in this genome)
1) UDP-glucose => UDP-glucuronate. UDP-glucose + H2O + 2 NAD+ <=> UDP-glucuronate + 2 NADH + 2 H+ (R00286, EC 1.1.1.22). Catalysed by UDPglucose 6-dehydrogenase: IA1_10380.
2) UDP-glucuronate => UDP-L-Ara4O. UDP-glucuronate + NAD+ <=> UDP-L-Ara4O + CO2 + NADH + H+ (R07658, EC 1.1.1.305). Catalysed by UDP-4-amino-4-deoxy-L-arabinose formyltransferase / UDP-glucuronic acid dehydrogenase (UDP-4-keto-hexauronic acid decarboxylating): IA1_11450.
3) UDP-L-Ara4O => UDP-L-Ara4N. UDP-L-Ara4O + L-Glutamate <=> UDP-L-Ara4N + 2-Oxoglutarate (R07659, EC 2.6.1.87). Catalysed by UDP-4-amino-4-deoxy-L-arabinose-oxoglutarate aminotransferase: IA1_11440.
4) UDP-L-Ara4N => UDP-L-Ara4FN. 10-Formyltetrahydrofolate + UDP-L-Ara4N <=> Tetrahydrofolate + UDP-L-Ara4FN (R07660, EC 2.1.2.13). Catalysed by UDP-4-amino-4-deoxy-L-arabinose formyltransferase / UDP-glucuronic acid dehydrogenase (UDP-4-keto-hexauronic acid decarboxylating): IA1_11450.
5) UDP-L-Ara4FN => Undecaprenyl phosphate alpha-L-Ara4FN. UDP-L-Ara4FN + di-trans,poly-cis-Undecaprenyl phosphate <=> Undecaprenyl phosphate alpha-L-Ara4FN + UDP (R07661, EC 2.4.2.53). Catalysed by undecaprenyl-phosphate 4-deoxy-4-formamido-L-arabinose transferase: IA1_11445.
6) Undecaprenyl phosphate alpha-L-Ara4FN => Undecaprenyl phosphate alpha-L-Ara4N. Undecaprenyl phosphate alpha-L-Ara4FN + H2O <=> Undecaprenyl phosphate alpha-L-Ara4N + Formate (R07662, EC 3.5.1.-). Catalysed by undecaprenyl phosphate-alpha-L-ara4FN deformylase: IA1_11455.

## dTDP-D-Fuc4NAc biosynthesis, Glc-1P => dTDP-D-Fuc4NAc (module M01025, complete in this genome)
1) D-Glucose 1-phosphate => dTDP-glucose. dTTP + D-Glucose 1-phosphate <=> Diphosphate + dTDP-glucose (R02328, EC 2.7.7.24). Catalysed by glucose-1-phosphate thymidylyltransferase: IA1_19070.
2) dTDP-glucose => dTDP-4-oxo-6-deoxy-D-glucose. dTDP-glucose <=> dTDP-4-oxo-6-deoxy-D-glucose + H2O (R06513, EC 4.2.1.46). Catalysed by dTDP-glucose 4,6-dehydratase: IA1_19065.
3) dTDP-4-oxo-6-deoxy-D-glucose => dTDP-4-amino-4,6-dideoxy-D-galactose. dTDP-4-amino-4,6-dideoxy-D-galactose + 2-Oxoglutarate <=> dTDP-4-oxo-6-deoxy-D-glucose + L-Glutamate (R04438, EC 2.6.1.59). Catalysed by dTDP-4-amino-4,6-dideoxygalactose transaminase: IA1_19080.
4) dTDP-4-amino-4,6-dideoxy-D-galactose => dTDP-4-acetamido-4,6-dideoxy-alpha-D-galactose. Acetyl-CoA + dTDP-4-amino-4,6-dideoxy-D-galactose <=> CoA + dTDP-4-acetamido-4,6-dideoxy-alpha-D-galactose (R10142, EC 2.3.1.210). Catalysed by dTDP-4-amino-4,6-dideoxy-D-galactose acyltransferase: IA1_19075.

## UDP-Glc biosynthesis, Glc => UDP-Glc (module M00549, complete in this genome)
1) alpha-D-Glucose => alpha-D-Glucose 6-phosphate. ATP + alpha-D-Glucose <=> ADP + alpha-D-Glucose 6-phosphate (R01786, EC 2.7.1.2). Catalysed by glucokinase: glk (IA1_11995).
2) alpha-D-Glucose 6-phosphate => D-Glucose 1-phosphate. D-Glucose 1-phosphate <=> alpha-D-Glucose 6-phosphate (R00959, EC 5.4.2.2). Catalysed by phosphoglucomutase: IA1_03620.
3) D-Glucose 1-phosphate => UDP-glucose. UTP + D-Glucose 1-phosphate <=> Diphosphate + UDP-glucose (R00289, EC 2.7.7.9). Catalysed by UTP--glucose-1-phosphate uridylyltransferase: IA1_08695, IA1_10430.

## GDP-Man biosynthesis, Fru-6P => GDP-Man (module M01000, complete in this genome)
1) D-Fructose 6-phosphate <=> D-Mannose 6-phosphate. D-Mannose 6-phosphate <=> D-Fructose 6-phosphate (R00772, EC 5.3.1.8). Catalysed by mannose-6-phosphate isomerase: IA1_07250.
2) D-Mannose 6-phosphate <=> D-Mannose 1-phosphate (R01818, EC 5.4.2.8). Catalysed by phosphomannomutase: IA1_10400, IA1_10460.
3) D-Mannose 1-phosphate => GDP-mannose. GTP + D-Mannose 1-phosphate <=> Diphosphate + GDP-mannose (R00885, EC 2.7.7.13). Catalysed by mannose-1-phosphate guanylyltransferase: cpsB (IA1_10405), cpsB (IA1_10465).

## UDP-Gal biosynthesis, Gal => UDP-Gal (module M00554, complete in this genome)
1) alpha-D-Galactose => alpha-D-Galactose 1-phosphate. ATP + alpha-D-Galactose <=> ADP + alpha-D-Galactose 1-phosphate (R01092, EC 2.7.1.6). Catalysed by galactokinase: IA1_03940.
2) alpha-D-Galactose 1-phosphate => UDP-alpha-D-galactose. UDP-glucose + alpha-D-Galactose 1-phosphate <=> D-Glucose 1-phosphate + UDP-alpha-D-galactose (R00955, EC 2.7.7.12). Catalysed by UDPglucose--hexose-1-phosphate uridylyltransferase: IA1_03945.

## GDP-L-Fuc biosynthesis, GDP-Man => GDP-L-Fuc (module M01016, complete in this genome)
1) GDP-mannose => GDP-4-dehydro-6-deoxy-D-mannose. GDP-mannose <=> GDP-4-dehydro-6-deoxy-D-mannose + H2O (R00888, EC 4.2.1.47). Catalysed by GDPmannose 4,6-dehydratase: IA1_10485.
2) GDP-4-dehydro-6-deoxy-D-mannose => GDP-L-fucose. GDP-L-fucose + NADP+ <=> GDP-4-dehydro-6-deoxy-D-mannose + NADPH + H+ (R05692, EC 1.1.1.271). Catalysed by GDP-L-fucose synthase: IA1_10480.

## UDP-ManNAcA biosynthesis, UDP-GlcNAc => UDP-ManNAcA (module M01014, complete in this genome)
1) UDP-N-acetyl-alpha-D-glucosamine <=> UDP-N-acetyl-D-mannosamine (R00420, EC 5.1.3.14). Catalysed by UDP-N-acetylglucosamine 2-epimerase (non-hydrolysing): IA1_19055.
2) UDP-N-acetyl-D-mannosamine => UDP-N-acetyl-D-mannosaminouronate. UDP-N-acetyl-D-mannosamine + 2 NAD+ + H2O <=> UDP-N-acetyl-D-mannosaminouronate + 2 NADH + 2 H+ (R03317, EC 1.1.1.336). Catalysed by UDP-N-acetyl-D-mannosaminuronic acid dehydrogenase: wecC (IA1_19060).

## GDP-DDmanHep biosynthesis, sedoheptulose-7P => GDP-DDmanHep (module M01028, partly present)
1) Sedoheptulose 7-phosphate <=> D-glycero-alpha-D-manno-Heptose 7-phosphate (R09769, EC 5.3.1.28). Catalysed by D-sedoheptulose 7-phosphate isomerase: gmhA.
2) D-glycero-alpha-D-manno-Heptose 7-phosphate => D-glycero-alpha-D-manno-Heptose 1,7-bisphosphate. Reaction R09770. No gene is listed for this step.
3) D-glycero-alpha-D-manno-Heptose 1,7-bisphosphate => D-glycero-alpha-D-manno-Heptose 1-phosphate. D-glycero-alpha-D-manno-Heptose 1,7-bisphosphate + H2O <=> D-glycero-alpha-D-manno-Heptose 1-phosphate + Orthophosphate (R09771, EC 3.1.3.83). Catalysed by D-glycero-D-manno-heptose 1,7-bisphosphate phosphatase: IA1_01330.
4) D-glycero-alpha-D-manno-Heptose 1-phosphate => GDP-D-glycero-alpha-D-manno-heptose. Reaction R09772. No gene is listed for this step.

## Further reactions
1,6-Anhydro-N-acetyl-beta-muramate => N-Acetylmuramic acid 6-phosphate. ATP + 1,6-Anhydro-N-acetyl-beta-muramate + H2O <=> ADP + N-Acetylmuramic acid 6-phosphate (R12755, EC 2.7.1.170). Catalysed by anhydro-N-acetylmuramic acid kinase: anmK (IA1_07135).
N-Acetyl-D-glucosamine => N-Acetyl-D-glucosamine 6-phosphate. ATP + N-Acetyl-D-glucosamine <=> ADP + N-Acetyl-D-glucosamine 6-phosphate (R01201, EC 2.7.1.59). Catalysed by N-acetylglucosamine kinase: IA1_06015.
UDP-glucose <=> UDP-alpha-D-galactose (R00291, EC 5.1.3.2). Catalysed by UDP-glucose 4-epimerase: IA1_03950.
D-Glucose 1-phosphate => ADP-glucose. ATP + D-Glucose 1-phosphate <=> Diphosphate + ADP-glucose (R00948, EC 2.7.7.27). Catalysed by glucose-1-phosphate adenylyltransferase: glgC (IA1_17145).
alpha-D-Glucose 6-phosphate <=> D-Fructose 6-phosphate (R13199, EC 5.3.1.9). Catalysed by glucose-6-phosphate isomerase: pgi (IA1_20545).
D-Fructose => D-Fructose 6-phosphate. ATP + D-Fructose <=> ADP + D-Fructose 6-phosphate (R00760, EC 2.7.1.4). Catalysed by fructokinase: IA1_02105.

## Modules complete in this genome
CMP-KDO biosynthesis, ribulose-5P => CMP-KDO (M00063)
ADP-LDmanHep biosynthesis, sedoheptulose-7P => ADP-LDmanHep (M00064)
UDP-Glc biosynthesis, Glc => UDP-Glc (M00549)
Und-P-alpha-L-Ara4N biosynthesis, UDP-Glc => UDP-L-Ara4FN => Und-P-alpha-L-Ara4N (M00761)
UDP-Gal biosynthesis, Gal => UDP-Gal (M00554)
UDP-GlcNAc biosynthesis, prokaryotes, Fru-6P => UDP-GlcNAc (M00909)
UDP-MurNAc biosynthesis, Fru-6P => UDP-MurNAc (M00995)
GDP-L-Fuc biosynthesis, GDP-Man => GDP-L-Fuc (M01016)
UDP-ManNAcA biosynthesis, UDP-GlcNAc => UDP-ManNAcA (M01014)
dTDP-D-Fuc4NAc biosynthesis, Glc-1P => dTDP-D-Fuc4NAc (M01025)
GDP-Man biosynthesis, Fru-6P => GDP-Man (M01000)
